iCbu641_GSM_model_Clostridium_sp_IBUN_13A (danielpgp1012/Systems-Biology): Lysine biosynthesis
Organism: an organism or community that the file does not name
15 reactions and 21 genes.
The model file names no subsystems; reactions are grouped by the subsystem or pathway that their identifiers have in BiGG, VMH, KEGG or MetaCyc, so a group may be only a fragment of its pathway.

- H2O + NAD+ + N6-(L-1,3-Dicarboxypropyl)-L-lysine <=> H+ + L-Lysine + 2-Oxoglutarate + NADH in the cytoplasm. N6-(L-1,3-Dicarboxypropyl)-L-lysine:NAD+ oxidoreductase, encoded by CBU3943.
- H2O + 2-Oxoglutarate + Acetyl-CoA => H+ + CoA + (R)-2-Hydroxybutane-1,2,4-tricarboxylate in the cytoplasm. 2-Hydroxybutane-1,2,4-tricarboxylate 2-oxoglutarate-lyase, encoded by CBU2835.
- 2-Oxoglutarate + N6-Acetyl-LL-2,6-diaminoheptanedioate <=> L-Glutamate + N-Acetyl-L-2-amino-6-oxopimelate in the cytoplasm. Acetyl-L,L-diaminopimelate aminotransferase, encoded by CBU1892 or CBU1881.
- 2-Oxoglutarate + N-Succinyl-LL-2,6-diaminoheptanedioate <=> L-Glutamate + N-Succinyl-2-L-amino-6-oxoheptanedioate in the cytoplasm. N-Succinyl-L-2,6-diaminoheptanedioate:2-ocoglytarate, encoded by CBU1242 or CBU3344.
- H2O + N6-Acetyl-LL-2,6-diaminoheptanedioate <=> Acetate + LL-2,6-Diaminoheptanedioate in the cytoplasm. N6-Acetyl-LL-2,6-diaminoheptanedioate amidohydrolase, encoded by CBU4026 or CBU4318 or CBU4674 or CBU5000.
- LL-2,6-Diaminoheptanedioate <=> meso-2,6-Diaminoheptanedioate in the cytoplasm. LL-2,6-Diaminoheptanedioate 2-epimerase, encoded by CBU1933 or CBU1934.
- H+ + meso-2,6-Diaminoheptanedioate => CO2 + L-Lysine in the cytoplasm. meso-2,6-Diaminoheptanedioate carboxy-lyase, encoded by CBU4662.
- ATP + meso-2,6-Diaminoheptanedioate + UDP-N-acetylmuramoyl-L-alanyl-D-glutamate => ADP + H+ + Orthophosphate + UDP-N-acetylmuramoyl-L-alanyl-gamma-D-glutamyl-meso-2,6-diaminopimelate in the cytoplasm. UDP-N-acetylmuramoyl-L-alanyl-D-glutamate:meso-2,6-, encoded by CBU3543.
- ATP + D-Alanyl-D-alanine + UDP-N-acetylmuramoyl-L-alanyl-gamma-D-glutamyl-meso-2,6-diaminopimelate => ADP + H+ + Orthophosphate + UDP-N-acetylmuramoyl-L-alanyl-D-glutamyl-6-carboxy-L-lysyl-D-alanyl-D-alanine in the cytoplasm. UDP-N-acetylmuramoyl-L-alanyl-D-glutamyl-meso-2,6-, encoded by CBU3588.
- H2O + N-Succinyl-LL-2,6-diaminoheptanedioate => Succinate + LL-2,6-Diaminoheptanedioate in the cytoplasm. N-Succinyl-LL-2,6-diaminoheptanedioate amidohydrolase, no gene assigned.
- Pyruvate + L-Aspartate 4-semialdehyde => H2O + H+ + (2S,4S)-4-Hydroxy-2,3,4,5-tetrahydrodipicolinate in the cytoplasm. L-aspartate-4-semialdehyde hydro-lyase [adding pyruvate and cyclizing; (2S,4S)-4-hydroxy-2,3,4,5-tetrahydrodipicolinate-forming], encoded by CBU2027 or CBU2318 or CBU2403.
- H+ + NADH + (2S,4S)-4-Hydroxy-2,3,4,5-tetrahydrodipicolinate => H2O + NAD+ + 2,3,4,5-Tetrahydrodipicolinate in the cytoplasm. 2,3,4,5-Tetrahydrodipicolinate:NAD+ oxidoreductase, encoded by CBU2045.
- H2O + Acetyl-CoA + 2,3,4,5-Tetrahydrodipicolinate => CoA + N-Acetyl-L-2-amino-6-oxopimelate in the cytoplasm. Acetyl-CoA:L-2,3,4,5-tetrahydrodipicolinate N2-acetyltransferase, encoded by CBU1882 or CBU1995.
- H2O + Succinyl-CoA + 2,3,4,5-Tetrahydrodipicolinate => CoA + N-Succinyl-2-L-amino-6-oxoheptanedioate in the cytoplasm. Succinyl-CoA:2,3,4,5-tetrahydropyridine-2,6-dicarboxylate, no gene assigned.
- H+ + NADPH + (2S,4S)-4-Hydroxy-2,3,4,5-tetrahydrodipicolinate => H2O + NADP+ + 2,3,4,5-Tetrahydrodipicolinate in the cytoplasm. 2,3,4,5-Tetrahydrodipicolinate:NADP+ oxidoreductase, encoded by CBU2045.